One subsystem of Path2Models BMID000000142753, a genome-scale metabolic model of Bdellovibrio exovorus JSS: 2 reactions and 2 genes.
The model assigns no subsystems; reactions are grouped by the KEGG pathway of their KEGG reaction, so a group may be only a fragment of its pathway. Arrows are two-way because the pipeline did not curate directions.

1. L-tyrosine:2-oxoglutarate aminotransferase, EC 2.6.1.1, 2.6.1.5, 2.6.1.57, 2.6.1.9
   2-oxoglutarate + L-tyrosine zwitterion ⇌ 3-(4-hydroxyphenyl)pyruvate + L-glutamate  (intracellular)
   Genes: A11Q_2074 or A11Q_835

2. L-Tyrosine:oxygen oxidoreductase (deaminating), EC 1.4.3.2
   H(+) + H2O + dioxygen + L-tyrosine zwitterion ⇌ H(+) + NH4(+) + 3-(4-hydroxyphenyl)pyruvate + hydrogen peroxide  (intracellular)
   Genes: A11Q_2074 or A11Q_835

Subsystem: Isoquinoline alkaloid biosynthesis